A KEGG organism pathway
Organism: Helicobacter pylori Shi169 (Prokaryotes > Bacteria > Campylobacterota > Helicobacter)
The steps and any description are KEGG's general ones. This genome's genes are matched to them by orthology.
Only part of this genome's gene assignments is listed here.

[Reactions]
L-Seryl-tRNA(Sec) + Selenophosphoric acid => L-Selenocysteinyl-tRNA(Sec). L-Seryl-tRNA(Sec) + Selenophosphoric acid <=> L-Selenocysteinyl-tRNA(Sec) + Orthophosphate (R08219, EC 2.9.1.1). Catalysed by L-seryl-tRNA(Ser) seleniumtransferase: HPSH169_07455.
L-Selenocystathionine => Selenohomocysteine. L-Selenocystathionine + H2O <=> Selenohomocysteine + Ammonia + Pyruvate (R04941, EC 4.4.1.13). Catalysed by cysteine-S-conjugate beta-lyase: HPSH169_00510.
L-Selenomethionine => Selenomethionyl-tRNA(Met). ATP + L-Selenomethionine + tRNA(Met) <=> AMP + Diphosphate + Selenomethionyl-tRNA(Met) (R04773, EC 6.1.1.10). Catalysed by methionyl-tRNA synthetase: HPSH169_05125.
Selenite => Hydrogen selenide. Hydrogen selenide + 3 NADP+ + 3 H2O <=> Selenite + 3 NADPH + 5 H+ (R03596, EC 1.8.1.9). Catalysed by thioredoxin reductase (NADPH): HPSH169_04225, HPSH169_05755.
Methylselenic acid => Methaneselenol. 2 NADPH + 2 H+ + Methylselenic acid <=> 2 NADP+ + 2 H2O + Methaneselenol (R09372, EC 1.8.1.9). Catalysed by thioredoxin reductase (NADPH): HPSH169_04225, HPSH169_05755.

Name of this pathway: Selenocompound metabolism - Helicobacter pylori Shi169
KEGG pathway hhq00450
Class: Metabolism > Metabolism of other amino acids
